One subsystem of 423212.4 (emmamglass/PATHGENN), a genome-scale metabolic model of Legionella pneumophila 2300/99 Alcoy: 3 reactions and 2 genes.
The model file names no subsystems; reactions are grouped by the subsystem or pathway that their identifiers have in BiGG, VMH, KEGG or MetaCyc, so a group may be only a fragment of its pathway.
Identifiers like lpc:LPC_0929 are KEGG genes, often of other species, which seem to stand in for this genome's matching genes.

- D-Arginine + 2-Oxo acid ⇌ 2-Oxo-5-guanidinopentanoate + D-Amino acid in the cytosol. D-Arginine:2-oxoglutarate aminotransferase (EC 2.6.1.21), encoded by lpc:LPC_0929.
- D-Ornithine + 2-Oxo acid ⇌ 2-Oxo-5-aminovalerate + D-Amino acid in the cytosol. D-Ornithine:2-oxoglutarate aminotransferase (EC 2.6.1.21), encoded by lpc:LPC_0929.
- Ornithine ⇌ D-Ornithine in the cytosol. Ornithine Racemase (EC 5.1.1.10, 5.1.1.12, 5.1.1.9), encoded by fha:CDV26_11600.

Subsystem: D-Arginine and D-ornithine metabolism